One subsystem of Dickeya_0 (cgj-tang/MAMBO_MCMC_run), a genome-scale metabolic model of Dickeya parazeae Ech586: 18 reactions and 5 genes.
The model file names no subsystems; reactions are grouped by the subsystem or pathway that their identifiers have in BiGG, VMH, KEGG or MetaCyc, so a group may be only a fragment of its pathway.

1. (S)-3-Hydroxyhexadecanoyl-CoA:NAD+ oxidoreductase, EC 1.1.1.211, 1.1.1.35
   NAD + (S)-3-Hydroxyhexadecanoyl-CoA <=> NADH + H+ + 3-Oxopalmitoyl-CoA  (cytosol_0)
   Genes: (unknown gene and ((fig|590409.4.peg.2814) or (fig|590409.4.peg.203))) or ((fig|590409.4.peg.2814) or (fig|590409.4.peg.203))

2. myristoyl-CoA:acetylCoA C-myristoyltransferase, EC 2.3.1.155, 2.3.1.16
   Acetyl-CoA + Myristoyl-CoA <=> CoA + 3-Oxopalmitoyl-CoA  (cytosol_0)
   Genes: (fig|590409.4.peg.202) or (fig|590409.4.peg.2815)

3. Hexanoyl-CoA:acetyl-CoA C-acyltransferase, EC 2.3.1.16
   Acetyl-CoA + Hexanoyl-CoA <=> CoA + 3-Oxooctanoyl-CoA  (cytosol_0)
   Genes: (fig|590409.4.peg.2815) or (fig|590409.4.peg.202)

4. (S)-Hydroxyoctanoyl-CoA:NAD+ oxidoreductase, EC 1.1.1.211, 1.1.1.35
   NAD + (S)-Hydroxyoctanoyl-CoA <=> NADH + H+ + 3-Oxooctanoyl-CoA  (cytosol_0)
   Genes: (((fig|590409.4.peg.203) or (fig|590409.4.peg.2814)) and unknown gene) or ((fig|590409.4.peg.203) or (fig|590409.4.peg.2814))

5. (S)-Hydroxydecanoyl-CoA hydro-lyase, EC 4.2.1.17, 4.2.1.74
   (S)-Hydroxydecanoyl-CoA <=> H2O + (2E)-Decenoyl-CoA  (cytosol_0)
   Genes: (fig|590409.4.peg.203) or (fig|590409.4.peg.835) or (fig|590409.4.peg.2814)

6. (S)-3-Hydroxydodecanoyl-CoA hydro-lyase, EC 4.2.1.17, 4.2.1.74
   (S)-3-Hydroxydodecanoyl-CoA <=> H2O + (2E)-Dodecenoyl-CoA  (cytosol_0)
   Genes: (fig|590409.4.peg.203) or (fig|590409.4.peg.2814) or (fig|590409.4.peg.835)

7. (S)-3-Hydroxytetradecanoyl-CoA:NAD+ oxidoreductase, EC 1.1.1.211, 1.1.1.35
   NAD + (S)-3-Hydroxytetradecanoyl-CoA <=> NADH + H+ + 3-Oxotetradecanoyl-CoA  (cytosol_0)
   Genes: (unknown gene and ((fig|590409.4.peg.2814) or (fig|590409.4.peg.203))) or ((fig|590409.4.peg.203) or (fig|590409.4.peg.2814))

8. Lauroyl-CoA:acetyl-CoA C-acyltransferase, EC 2.3.1.16
   Acetyl-CoA + Lauroyl-CoA <=> CoA + 3-Oxotetradecanoyl-CoA  (cytosol_0)
   Genes: (fig|590409.4.peg.2815) or (fig|590409.4.peg.202)

9. (S)-3-Hydroxyhexadecanoyl-CoA hydro-lyase, EC 4.2.1.17, 4.2.1.74
   (S)-3-Hydroxyhexadecanoyl-CoA <=> H2O + (2E)-Hexadecenoyl-CoA  (cytosol_0)
   Genes: (fig|590409.4.peg.835) or (fig|590409.4.peg.2814) or (fig|590409.4.peg.203)

10. (S)-Hydroxydecanoyl-CoA:NAD+ oxidoreductase, EC 1.1.1.211, 1.1.1.35
   NAD + (S)-Hydroxydecanoyl-CoA <=> NADH + H+ + 3-Oxodecanoyl-CoA  (cytosol_0)
   Genes: (((fig|590409.4.peg.203) or (fig|590409.4.peg.2814)) and unknown gene) or ((fig|590409.4.peg.2814) or (fig|590409.4.peg.203))

11. Octanoyl-CoA:acetyl-CoA C-acyltransferase, EC 2.3.1.16
   Acetyl-CoA + Octanoyl-CoA <=> CoA + 3-Oxodecanoyl-CoA  (cytosol_0)
   Genes: (fig|590409.4.peg.2815) or (fig|590409.4.peg.202)

12. (S)-Hydroxyoctanoyl-CoA hydro-lyase, EC 4.2.1.17, 4.2.1.74
   (S)-Hydroxyoctanoyl-CoA <=> H2O + (2E)-Octenoyl-CoA  (cytosol_0)
   Genes: (fig|590409.4.peg.2814) or (fig|590409.4.peg.835) or (fig|590409.4.peg.203)

13. Decanoyl-CoA:acetyl-CoA C-acyltransferase, EC 2.3.1.16
   Acetyl-CoA + Decanoyl-CoA <=> CoA + 3-Oxododecanoyl-CoA  (cytosol_0)
   Genes: (fig|590409.4.peg.2815) or (fig|590409.4.peg.202)

14. (S)-3-Hydroxydodecanoyl-CoA:NAD+ oxidoreductase, EC 1.1.1.211, 1.1.1.35
   NAD + (S)-3-Hydroxydodecanoyl-CoA <=> NADH + H+ + 3-Oxododecanoyl-CoA  (cytosol_0)
   Genes: (((fig|590409.4.peg.2814) or (fig|590409.4.peg.203)) and unknown gene) or ((fig|590409.4.peg.203) or (fig|590409.4.peg.2814))

15. (3S)-3-Hydroxyacyl-CoA:NAD+ oxidoreductase, EC 1.1.1.-, 1.1.1.211, 1.1.1.35
   NAD + (S)-3-Hydroxyacyl-CoA <=> NADH + H+ + 3-Oxoacyl-CoA  (cytosol_0)
   Genes: (fig|590409.4.peg.2814) or (fig|590409.4.peg.203)

16. (S)-Hydroxyhexanoyl-CoA:NAD+ oxidoreductase, EC 1.1.1.211, 1.1.1.35
   NAD + (S)-Hydroxyhexanoyl-CoA <=> NADH + H+ + 3-Oxohexanoyl-CoA  (cytosol_0)
   Genes: (unknown gene and ((fig|590409.4.peg.2814) or (fig|590409.4.peg.203))) or ((fig|590409.4.peg.203) or (fig|590409.4.peg.2814))

17. butanoyl CoA acetyl CoA C butanoyltransferase, EC 2.3.1.16, 2.3.1.9
   Acetyl-CoA + Butyryl-CoA <=> CoA + 3-Oxohexanoyl-CoA  (cytosol_0)
   Genes: (fig|590409.4.peg.2815) or (fig|590409.4.peg.202)

18. (S)-3-Hydroxytetradecanoyl-CoA hydro-lyase, EC 4.2.1.17, 4.2.1.74
   (S)-3-Hydroxytetradecanoyl-CoA <=> H2O + (2E)-Tetradecenoyl-CoA  (cytosol_0)
   Genes: (fig|590409.4.peg.835) or (fig|590409.4.peg.2814) or (fig|590409.4.peg.203)

Genes: fig|590409.4.peg.2814, fig|590409.4.peg.203, fig|590409.4.peg.2815, fig|590409.4.peg.202, fig|590409.4.peg.835

Subsystem: Fatty acid elongation